One subsystem of MAGs_co_7478 (ParkinsonLab/ChickenGIT_modeling), a genome-scale metabolic model of an organism or community that the file does not name: 3 reactions and 1 gene.

1. UDPglucose 4-epimerase, EC 5.1.3.2
   UDP-glucose <=> UDP-galactose  (cytosol)
   Genes: MAGs_co_7478_fna120_2088_1078

2. UDP-N-acetyl-D-glucosamine 4-epimerase, EC 5.1.3.7
   UDP-N-acetylglucosamine <=> UDP-N-acetyl-D-galactosamine  (cytosol)
   Genes: MAGs_co_7478_fna120_2088_1078

3. dTDPglucose 4-epimerase, EC 5.1.3.2
   dTDPglucose <=> dTDP-galactose  (cytosol)
   Genes: MAGs_co_7478_fna120_2088_1078

Subsystem: mycolyl-arabinogalactan-peptidoglycan complex biosynthesis